# Streptomycin biosynthesis - Enterobacter sp. JJBC
KEGG pathway entj00521
Organism: Enterobacter sp. JJBC (Prokaryotes > Bacteria > Enterobacteria > Enterobacter)
The steps and any description are KEGG's general ones. This genome's genes are matched to them by orthology.
Only part of this genome's gene assignments is listed here.
Class: Metabolism > Biosynthesis of other secondary metabolites

[dTDP-L-Rha biosynthesis, Glc-1P => dTDP-L-Rha (module M00793, complete in this genome)]
(1) D-Glucose 1-phosphate => dTDP-glucose. Reaction R02328.
(2) dTDP-glucose => dTDP-4-oxo-6-deoxy-D-glucose. dTDP-glucose <=> dTDP-4-oxo-6-deoxy-D-glucose + H2O (R06513, EC 4.2.1.46). Catalysed by dTDP-glucose 4,6-dehydratase: rfbB (RY075_14990).
(3) dTDP-4-oxo-6-deoxy-D-glucose => dTDP-4-dehydro-beta-L-rhamnose. Reaction R06514.
(4) dTDP-4-dehydro-beta-L-rhamnose => dTDP-L-rhamnose. dTDP-L-rhamnose + NADP+ <=> dTDP-4-dehydro-beta-L-rhamnose + NADPH + H+ (R02777, EC 1.1.1.133). Catalysed by dTDP-4-dehydrorhamnose reductase: rfbD (RY075_14985).

[Further reactions]
- D-Glucose 1-phosphate <=> D-Glucose 6-phosphate (R08639, EC 5.4.2.2). Catalysed by phosphoglucomutase: pgm (RY075_06760).
- 1D-myo-Inositol 3-phosphate => myo-Inositol. 1D-myo-Inositol 3-phosphate + H2O <=> myo-Inositol + Orthophosphate (R01187, EC 3.1.3.25). Catalysed by myo-inositol-1(or 4)-monophosphatase: suhB (RY075_16850).
- D-Glucose => D-Glucose 6-phosphate. ATP + D-Glucose <=> ADP + D-Glucose 6-phosphate (R00299, EC 2.7.1.2). Catalysed by glucokinase: glk (RY075_16230).

[Modules complete in this genome]
- dTDP-L-Rha biosynthesis, Glc-1P => dTDP-L-Rha (M00793)
